# Cardiolipin Biosynthesis CL(22:5(4Z,7Z,10Z,13Z,16Z)/18:2(9Z,12Z)/22:6(4Z,7Z,10Z,13Z,16Z,19Z)/18:4(6Z,9Z,12Z,15Z)) (SMP0325425)

Organism: Mus musculus
Category: Metabolite Pathway / Metabolic

## Description
Cardiolipin (CL) is an important component of the inner mitochondrial membrane where it constitutes about 20% of the total lipid composition. It is essential for the optimal function of numerous enzymes that are involved in mitochondrial energy metabolism (Wikipedia). Cardiolipin biosynthesis occurs mainly in the mitochondria, but there also exists an alternative synthesis route for CDP-diacylglycerol that takes place in the endoplasmic reticulum. This second route may supplement this pathway. All membrane-localized enzymes are coloured dark green in the image. First, dihydroxyacetone phosphate (or glycerone phosphate) from glycolysis is used by the cytosolic enzyme glycerol-3-phosphate dehydrogenase [NAD(+)] to synthesize sn-glycerol 3-phosphate. Second, the mitochondrial outer membrane enzyme glycerol-3-phosphate acyltransferase esterifies an acyl-group to the sn-1 position of sn-glycerol 3-phosphate to form 1-acyl-sn-glycerol 3-phosphate (lysophosphatidic acid or LPA). Third, the enzyme 1-acyl-sn-glycerol-3-phosphate acyltransferase converts LPA into phosphatidic acid (PA or 1,2-diacyl-sn-glycerol 3-phosphate) by esterifying an acyl-group to the sn-2 position of the glycerol backbone. PA is then transferred to the inner mitochondrial membrane to continue cardiolipin synthesis. Fourth, magnesium-dependent phosphatidate cytidylyltransferase catalyzes the conversion of PA into CDP-diacylglycerol. Fifth, CDP-diacylglycerol--glycerol-3-phosphate 3-phosphatidyltransferase synthesizes phosphatidylglycerophosphate (PGP). Sixth, phosphatidylglycerophosphatase and protein-tyrosine phosphatase dephosphorylates PGP to form phosphatidylglycerol (PG). Last, cardiolipin synthase catalyzes the synthesis of cardiolipin by transferring a phosphatidyl group from a second CDP-diacylglycerol to PG. It requires a divalent metal cation cofactor.

## References
PMID 3027100, PMID 3755721, PMID 3015943, PMID 1721057, PMID 16682971, PMID 16141072